Metabolic pathways - Paenibacillus tianjinensis (part 2 of 7)
KEGG pathway ptj01100
Organism: Paenibacillus tianjinensis (Prokaryotes > Bacteria > Bacilli > Paenibacillus)
Derived from the reference map by orthology, which does not show that the pathway is active here.

[Riboflavin biosynthesis, plants and bacteria, GTP => riboflavin/FMN/FAD (module M00125, complete in this genome)]
(3) 5-Amino-6-(5'-phosphoribosylamino)uracil <=> 5-Amino-6-(5'-phospho-D-ribitylamino)uracil. 5-Amino-6-(5'-phospho-D-ribitylamino)uracil + NADP+ <=> 5-Amino-6-(5'-phosphoribosylamino)uracil + NADPH + H+ (R03458, EC 1.1.1.193). Catalysed by diaminohydroxyphosphoribosylaminopyrimidine deaminase / 5-amino-6-(5-phosphoribosylamino)uracil reductase: ribD.
(4) 5-Amino-6-(5'-phospho-D-ribitylamino)uracil <=> 5-Amino-6-(1-D-ribitylamino)uracil. 5-Amino-6-(5'-phospho-D-ribitylamino)uracil + H2O <=> 5-Amino-6-(1-D-ribitylamino)uracil + Orthophosphate (R07280, EC 3.1.3.104). Catalysed by FMN hydrolase / 5-amino-6-(5-phospho-D-ribitylamino)uracil phosphatase: JRJ22_10295; 5-amino-6-(5-phospho-D-ribitylamino)uracil phosphatase: JRJ22_24350.
(5) New starting compound: D-Ribulose 5-phosphate <=> L-3,4-Dihydroxybutan-2-one 4-phosphate. D-Ribulose 5-phosphate <=> L-3,4-Dihydroxybutan-2-one 4-phosphate + Formate (R07281, EC 4.1.99.12). Catalysed by 3,4-dihydroxy 2-butanone 4-phosphate synthase / GTP cyclohydrolase II: JRJ22_18430.
(6) 5-Amino-6-(1-D-ribitylamino)uracil + L-3,4-Dihydroxybutan-2-one 4-phosphate <=> 6,7-Dimethyl-8-(D-ribityl)lumazine. 5-Amino-6-(1-D-ribitylamino)uracil + L-3,4-Dihydroxybutan-2-one 4-phosphate <=> 6,7-Dimethyl-8-(D-ribityl)lumazine + 2 H2O + Orthophosphate (R04457, EC 2.5.1.78). Catalysed by 6,7-dimethyl-8-ribityllumazine synthase: JRJ22_18425.
(7) 6,7-Dimethyl-8-(D-ribityl)lumazine <=> Riboflavin. 2 6,7-Dimethyl-8-(D-ribityl)lumazine <=> Riboflavin + 5-Amino-6-(1-D-ribitylamino)uracil (R00066, EC 2.5.1.9). Catalysed by riboflavin synthase: JRJ22_18435.
(8) Riboflavin <=> FMN. ATP + Riboflavin <=> ADP + FMN (R00549, EC 2.7.1.26). Catalysed by riboflavin kinase / FMN adenylyltransferase: JRJ22_16465.
(9) FMN <=> FAD. ATP + FMN <=> Diphosphate + FAD (R00161, EC 2.7.7.2). Catalysed by riboflavin kinase / FMN adenylyltransferase: JRJ22_16465.

[C5 isoprenoid biosynthesis, non-mevalonate pathway (module M00096, complete in this genome)]
(1) D-Glyceraldehyde 3-phosphate + Pyruvate <=> 1-Deoxy-D-xylulose 5-phosphate. Pyruvate + D-Glyceraldehyde 3-phosphate <=> 1-Deoxy-D-xylulose 5-phosphate + CO2 (R05636, EC 2.2.1.7). Catalysed by 1-deoxy-D-xylulose-5-phosphate synthase: dxs (JRJ22_20350).
(2) 1-Deoxy-D-xylulose 5-phosphate <=> 2-C-Methyl-D-erythritol 4-phosphate. 2-C-Methyl-D-erythritol 4-phosphate + NADP+ <=> 1-Deoxy-D-xylulose 5-phosphate + NADPH + H+ (R05688, EC 1.1.1.267). Catalysed by 1-deoxy-D-xylulose-5-phosphate reductoisomerase: JRJ22_16525.
(3) 2-C-Methyl-D-erythritol 4-phosphate <=> 4-(Cytidine 5'-diphospho)-2-C-methyl-D-erythritol. 2-C-Methyl-D-erythritol 4-phosphate + CTP <=> 4-(Cytidine 5'-diphospho)-2-C-methyl-D-erythritol + Diphosphate (R05633, EC 2.7.7.60). Catalysed by 2-C-methyl-D-erythritol 4-phosphate cytidylyltransferase: ispD (JRJ22_26355).
(4) 4-(Cytidine 5'-diphospho)-2-C-methyl-D-erythritol <=> 2-Phospho-4-(cytidine 5'-diphospho)-2-C-methyl-D-erythritol. 4-(Cytidine 5'-diphospho)-2-C-methyl-D-erythritol + ATP <=> 2-Phospho-4-(cytidine 5'-diphospho)-2-C-methyl-D-erythritol + ADP (R05634, EC 2.7.1.148). Catalysed by 4-diphosphocytidyl-2-C-methyl-D-erythritol kinase: JRJ22_00175.
(5) 2-Phospho-4-(cytidine 5'-diphospho)-2-C-methyl-D-erythritol <=> 2-C-Methyl-D-erythritol 2,4-cyclodiphosphate. 2-Phospho-4-(cytidine 5'-diphospho)-2-C-methyl-D-erythritol <=> 2-C-Methyl-D-erythritol 2,4-cyclodiphosphate + CMP (R05637, EC 4.6.1.12). Catalysed by 2-C-methyl-D-erythritol 2,4-cyclodiphosphate synthase: JRJ22_26350.
(6) 2-C-Methyl-D-erythritol 2,4-cyclodiphosphate <=> 1-Hydroxy-2-methyl-2-butenyl 4-diphosphate. 2-C-Methyl-D-erythritol 2,4-cyclodiphosphate + 2 Reduced ferredoxin <=> 1-Hydroxy-2-methyl-2-butenyl 4-diphosphate + H2O + 2 Oxidized ferredoxin (R08689, EC 1.17.7.1). Catalysed by (E)-4-hydroxy-3-methylbut-2-enyl-diphosphate synthase: ispG (JRJ22_23355). Alternatively: 1-Hydroxy-2-methyl-2-butenyl 4-diphosphate + H2O + Oxidized flavodoxin <=> 2-C-Methyl-D-erythritol 2,4-cyclodiphosphate + Reduced flavodoxin (R10859, EC 1.17.7.3). Catalysed by (E)-4-hydroxy-3-methylbut-2-enyl-diphosphate synthase: ispG.
(7) 1-Hydroxy-2-methyl-2-butenyl 4-diphosphate <=> Isopentenyl diphosphate. 1-Hydroxy-2-methyl-2-butenyl 4-diphosphate + 2 Reduced ferredoxin + 2 H+ <=> Isopentenyl diphosphate + 2 Oxidized ferredoxin + H2O (R05884, EC 1.17.7.4). Catalysed by 4-hydroxy-3-methylbut-2-en-1-yl diphosphate reductase: JRJ22_07980.
(8) Isopentenyl diphosphate <=> Dimethylallyl diphosphate (R01123, EC 5.3.3.2). Catalysed by isopentenyl-diphosphate Delta-isomerase: JRJ22_27200.

[Heme biosynthesis, bacteria, glutamyl-tRNA => coproporphyrin III => heme (module M00926, complete in this genome)]
(1) L-Glutamyl-tRNA(Glu) <=> (S)-4-Amino-5-oxopentanoate. L-Glutamyl-tRNA(Glu) + NADPH + H+ <=> (S)-4-Amino-5-oxopentanoate + tRNA(Glu) + NADP+ (R04109, EC 1.2.1.70). Catalysed by glutamyl-tRNA reductase: JRJ22_23195.
(2) (S)-4-Amino-5-oxopentanoate <=> 5-Aminolevulinate. 5-Aminolevulinate <=> (S)-4-Amino-5-oxopentanoate (R02272, EC 5.4.3.8). Catalysed by glutamate-1-semialdehyde 2,1-aminomutase: JRJ22_02425, hemL (JRJ22_23165).
(3) 5-Aminolevulinate <=> Porphobilinogen. 2 5-Aminolevulinate <=> Porphobilinogen + 2 H2O (R00036, EC 4.2.1.24). Catalysed by porphobilinogen synthase: hemB (JRJ22_23170).
(4) Porphobilinogen <=> Hydroxymethylbilane. 4 Porphobilinogen + H2O <=> Hydroxymethylbilane + 4 Ammonia (R00084, EC 2.5.1.61). Catalysed by hydroxymethylbilane synthase: hemC (JRJ22_23180).
(5) Hydroxymethylbilane <=> Uroporphyrinogen III. Hydroxymethylbilane <=> Uroporphyrinogen III + H2O (R03165, EC 4.2.1.75). Catalysed by uroporphyrinogen-III synthase: JRJ22_27400; uroporphyrinogen III methyltransferase / synthase: cobA (JRJ22_23175).
(6) Uroporphyrinogen III <=> Coproporphyrinogen III. Uroporphyrinogen III <=> Coproporphyrinogen III + 4 CO2 (R03197, EC 4.1.1.37). Catalysed by uroporphyrinogen decarboxylase: hemE (JRJ22_09570).
(7) Coproporphyrinogen III <=> Coproporphyrin III. Coproporphyrinogen III + 3 Oxygen <=> Coproporphyrin III + 3 Hydrogen peroxide (R04178, EC 1.3.3.15). Catalysed by protoporphyrinogen/coproporphyrinogen III oxidase: hemG (JRJ22_09580).
(8) Coproporphyrin III <=> Fe-coproporphyrin III. Fe-coproporphyrin III + 2 H+ <=> Coproporphyrin III + Fe2+ (R11329, EC 4.99.1.9). Catalysed by protoporphyrin/coproporphyrin ferrochelatase: JRJ22_09575.
(9) Fe-coproporphyrin III <=> Heme. Fe-coproporphyrin III + 2 Hydrogen peroxide <=> Heme + 2 CO2 + 4 H2O (R11522, EC 1.3.98.5). Catalysed by hydrogen peroxide-dependent heme synthase: JRJ22_24230.

[Lysine biosynthesis, DAP aminotransferase pathway, aspartate => lysine (module M00527, complete in this genome)]
(1) L-Aspartate <=> 4-Phospho-L-aspartate. Reaction R00480 (dapG, JRJ22_20455), as in step 1 of module M00017.
(2) 4-Phospho-L-aspartate <=> L-Aspartate 4-semialdehyde. Reaction R02291 (asd), as in step 2 of module M00017.
(3) L-Aspartate 4-semialdehyde <=> (2S,4S)-4-Hydroxy-2,3,4,5-tetrahydrodipicolinate. L-Aspartate 4-semialdehyde + Pyruvate <=> (2S,4S)-4-Hydroxy-2,3,4,5-tetrahydrodipicolinate + H2O (R10147, EC 4.3.3.7). Catalysed by 4-hydroxy-tetrahydrodipicolinate synthase: dapA (JRJ22_16295), dapA (JRJ22_16415).
(4) (2S,4S)-4-Hydroxy-2,3,4,5-tetrahydrodipicolinate <=> 2,3,4,5-Tetrahydrodipicolinate. 2,3,4,5-Tetrahydrodipicolinate + NAD+ + H2O <=> (2S,4S)-4-Hydroxy-2,3,4,5-tetrahydrodipicolinate + NADH + H+ (R04198, EC 1.17.1.8). Catalysed by 4-hydroxy-tetrahydrodipicolinate reductase: JRJ22_17990. Alternatively: 2,3,4,5-Tetrahydrodipicolinate + NADP+ + H2O <=> (2S,4S)-4-Hydroxy-2,3,4,5-tetrahydrodipicolinate + NADPH + H+ (R04199, EC 1.17.1.8). Catalysed by 4-hydroxy-tetrahydrodipicolinate reductase: JRJ22_17990.
(5) 2,3,4,5-Tetrahydrodipicolinate <=> LL-2,6-Diaminoheptanedioate. LL-2,6-Diaminoheptanedioate + 2-Oxoglutarate <=> 2,3,4,5-Tetrahydrodipicolinate + L-Glutamate + H2O (R07613, EC 2.6.1.83). Catalysed by LL-diaminopimelate aminotransferase: JRJ22_14620, JRJ22_21705.
(6) LL-2,6-Diaminoheptanedioate <=> meso-2,6-Diaminoheptanedioate (R02735, EC 5.1.1.7). Catalysed by diaminopimelate epimerase: JRJ22_10990.
(7) meso-2,6-Diaminoheptanedioate <=> L-Lysine. meso-2,6-Diaminoheptanedioate <=> L-Lysine + CO2 (R00451, EC 4.1.1.20). Catalysed by diaminopimelate decarboxylase: lysA (JRJ22_18765).

[Deoxyribonucleotide biosynthesis, ADP/GDP/CDP/UDP => dATP/dGTP/dCTP/dUTP (module M00053, complete in this genome)]
(1) ADP <=> dADP. dADP + Thioredoxin disulfide + H2O <=> Thioredoxin + ADP (R02017, EC 1.17.4.1). Catalysed by ribonucleoside-diphosphate reductase alpha chain: JRJ22_09990, nrdE (JRJ22_13065), JRJ22_19095; ribonucleoside-diphosphate reductase beta chain: nrdF (JRJ22_13060), JRJ22_19100.
(2) dADP <=> dATP. ATP + dADP <=> ADP + dATP (R01137, EC 2.7.4.6). Catalysed by nucleoside-diphosphate kinase: ndk (JRJ22_18135).
(3) New starting compound: GDP <=> dGDP. dGDP + Thioredoxin disulfide + H2O <=> GDP + Thioredoxin (R02019, EC 1.17.4.1). Catalysed by ribonucleoside-diphosphate reductase alpha chain: JRJ22_09990, nrdE, JRJ22_19095; ribonucleoside-diphosphate reductase beta chain: nrdF, JRJ22_19100.
(4) dGDP <=> dGTP. ATP + dGDP <=> ADP + dGTP (R01857, EC 2.7.4.6). Catalysed by nucleoside-diphosphate kinase: ndk.
(5) New starting compound: CDP <=> dCDP. dCDP + Thioredoxin disulfide + H2O <=> Thioredoxin + CDP (R02024, EC 1.17.4.1). Catalysed by ribonucleoside-diphosphate reductase alpha chain: JRJ22_09990, nrdE, JRJ22_19095; ribonucleoside-diphosphate reductase beta chain: nrdF, JRJ22_19100.
(6) dCDP <=> dCTP. ATP + dCDP <=> ADP + dCTP (R02326, EC 2.7.4.6). Catalysed by nucleoside-diphosphate kinase: ndk.
(7) New starting compound: UDP <=> dUDP. dUDP + Thioredoxin disulfide + H2O <=> Thioredoxin + UDP (R02018, EC 1.17.4.1). Catalysed by ribonucleoside-diphosphate reductase alpha chain: JRJ22_09990, nrdE, JRJ22_19095; ribonucleoside-diphosphate reductase beta chain: nrdF, JRJ22_19100.
(8) dUDP <=> dUTP. ATP + dUDP <=> ADP + dUTP (R02331, EC 2.7.4.6). Catalysed by nucleoside-diphosphate kinase: ndk.

[Siroheme biosynthesis, glutamyl-tRNA => siroheme (module M00846, complete in this genome)]
(1) L-Glutamyl-tRNA(Glu) <=> (S)-4-Amino-5-oxopentanoate. Reaction R04109 (JRJ22_23195), as in step 1 of module M00926.
(2) (S)-4-Amino-5-oxopentanoate <=> 5-Aminolevulinate. Reaction R02272 (JRJ22_02425, hemL), as in step 2 of module M00926.
(3) 5-Aminolevulinate <=> Porphobilinogen. Reaction R00036 (hemB), as in step 3 of module M00926.
(4) Porphobilinogen <=> Hydroxymethylbilane. Reaction R00084 (hemC), as in step 4 of module M00926.
(5) Hydroxymethylbilane <=> Uroporphyrinogen III. Reaction R03165 (JRJ22_27400, cobA), as in step 5 of module M00926.
(6) Uroporphyrinogen III <=> Precorrin 2. 2 S-Adenosyl-L-methionine + Uroporphyrinogen III <=> 2 S-Adenosyl-L-homocysteine + Precorrin 2 (R03194, EC 2.1.1.107). Catalysed by uroporphyrin-III C-methyltransferase: cobA (JRJ22_12665); uroporphyrinogen III methyltransferase / synthase: cobA.
(7) Precorrin 2 <=> Sirohydrochlorin. Precorrin 2 + NAD+ <=> Sirohydrochlorin + NADH + H+ (R03947, EC 1.3.1.76). Catalysed by precorrin-2 dehydrogenase: JRJ22_23185.
(8) Sirohydrochlorin <=> Siroheme. Siroheme + 2 H+ <=> Fe2+ + Sirohydrochlorin (R02864, EC 4.99.1.4). Catalysed by sirohydrochlorin ferrochelatase: JRJ22_02740.

[PreQ1 biosynthesis, GTP => 7-Aminomethyl-7-deazaguanine (module M00988, complete in this genome)]
(1) GTP <=> Formamidopyrimidine nucleoside triphosphate. Reaction R00428 (folE), as in step 1 of module M00126.
(2) Formamidopyrimidine nucleoside triphosphate <=> 2,5-Diaminopyrimidine nucleoside triphosphate. Reaction R05046 (folE), as in step 2 of module M00126.
(3) 2,5-Diaminopyrimidine nucleoside triphosphate <=> 2,5-Diamino-6-(5'-triphosphoryl-3',4'-trihydroxy-2'-oxopentyl)-amino-4-oxopyrimidine. Reaction R05048 (folE), as in step 3 of module M00126.
(4) 2,5-Diamino-6-(5'-triphosphoryl-3',4'-trihydroxy-2'-oxopentyl)-amino-4-oxopyrimidine <=> 7,8-Dihydroneopterin 3'-triphosphate. Reaction R04639 (folE), as in step 4 of module M00126.
(5) 7,8-Dihydroneopterin 3'-triphosphate <=> 6-Carboxy-5,6,7,8-tetrahydropterin. 7,8-Dihydroneopterin 3'-triphosphate + H2O <=> 6-Carboxy-5,6,7,8-tetrahydropterin + Acetaldehyde + Triphosphate (R09959, EC 4.1.2.50). Catalysed by 6-pyruvoyltetrahydropterin/6-carboxytetrahydropterin synthase: queD (JRJ22_14465).
(6) 6-Carboxy-5,6,7,8-tetrahydropterin <=> 7-Carboxy-7-carbaguanine. 6-Carboxy-5,6,7,8-tetrahydropterin <=> 7-Carboxy-7-carbaguanine + Ammonia (R10002, EC 4.3.99.3). Catalysed by 7-carboxy-7-deazaguanine synthase: queE (JRJ22_14460).
(7) 7-Carboxy-7-carbaguanine <=> 7-Cyano-7-carbaguanine. 2 ATP + Ammonia + 7-Carboxy-7-carbaguanine <=> 2 AMP + 2 Diphosphate + 7-Cyano-7-carbaguanine (R09978, EC 6.3.4.20). Catalysed by 7-cyano-7-deazaguanine synthase: queC (JRJ22_14470).
(8) 7-Cyano-7-carbaguanine <=> 7-Aminomethyl-7-carbaguanine. 7-Aminomethyl-7-carbaguanine + 2 NADP+ <=> 7-Cyano-7-carbaguanine + 2 NADPH + 2 H+ (R07605, EC 1.7.1.13). Catalysed by 7-cyano-7-deazaguanine reductase: queF (JRJ22_14475).

[Shikimate pathway, phosphoenolpyruvate + erythrose-4P => chorismate (module M00022, complete in this genome)]
(1) Phosphoenolpyruvate + D-Erythrose 4-phosphate <=> 2-Dehydro-3-deoxy-D-arabino-heptonate 7-phosphate. Phosphoenolpyruvate + D-Erythrose 4-phosphate + H2O <=> 2-Dehydro-3-deoxy-D-arabino-heptonate 7-phosphate + Orthophosphate (R01826, EC 2.5.1.54). Catalysed by 3-deoxy-7-phosphoheptulonate synthase: aroF (JRJ22_07985); 3-deoxy-7-phosphoheptulonate synthase / chorismate mutase: JRJ22_25570.
(2) 2-Dehydro-3-deoxy-D-arabino-heptonate 7-phosphate <=> 3-Dehydroquinate. 2-Dehydro-3-deoxy-D-arabino-heptonate 7-phosphate <=> 3-Dehydroquinate + Orthophosphate (R03083, EC 4.2.3.4). Catalysed by 3-dehydroquinate synthase: aroB (JRJ22_03700), aroB (JRJ22_18115).
(3) 3-Dehydroquinate <=> 3-Dehydroshikimate. 3-Dehydroquinate <=> 3-Dehydroshikimate + H2O (R03084, EC 4.2.1.10). Catalysed by 3-dehydroquinate dehydratase I: JRJ22_03345.
(4) 3-Dehydroshikimate <=> Shikimate. Shikimate + NADP+ <=> 3-Dehydroshikimate + NADPH + H+ (R02413, EC 1.1.1.25). Catalysed by shikimate dehydrogenase: JRJ22_07055.
(5) Shikimate <=> Shikimate 3-phosphate. ATP + Shikimate <=> ADP + Shikimate 3-phosphate (R02412, EC 2.7.1.71). Catalysed by shikimate kinase: JRJ22_10760.
(6) Shikimate 3-phosphate <=> 5-O-(1-Carboxyvinyl)-3-phosphoshikimate. Phosphoenolpyruvate + Shikimate 3-phosphate <=> Orthophosphate + 5-O-(1-Carboxyvinyl)-3-phosphoshikimate (R03460, EC 2.5.1.19). Catalysed by 3-phosphoshikimate 1-carboxyvinyltransferase: aroA (JRJ22_10770).
(7) 5-O-(1-Carboxyvinyl)-3-phosphoshikimate <=> Chorismate. 5-O-(1-Carboxyvinyl)-3-phosphoshikimate <=> Chorismate + Orthophosphate (R01714, EC 4.2.3.5). Catalysed by chorismate synthase: aroC (JRJ22_18120).

[Citrate cycle, first carbon oxidation, oxaloacetate => 2-oxoglutarate (module M00010, complete in this genome)]
(1) Oxaloacetate + Acetyl-CoA <=> Citrate. Citrate + CoA <=> Acetyl-CoA + H2O + Oxaloacetate (R00351, EC 2.3.3.1, 2.3.3.5). Catalysed by citrate synthase: JRJ22_11605; 2-methylcitrate synthase: citZ (JRJ22_08885).
(2) Citrate <=> Isocitrate. Citrate <=> cis-Aconitate + H2O (R01325, EC 4.2.1.3). Catalysed by aconitate hydratase A / 2-methylisocitrate dehydratase: acnA (JRJ22_02380). Then: Isocitrate <=> cis-Aconitate + H2O (R01900, EC 4.2.1.3). Catalysed by aconitate hydratase A / 2-methylisocitrate dehydratase: acnA. Alternatively: Citrate <=> Isocitrate (R01324, EC 4.2.1.3). Catalysed by aconitate hydratase A / 2-methylisocitrate dehydratase: acnA.
(3) Isocitrate <=> 2-Oxoglutarate. Isocitrate + NADP+ <=> Oxalosuccinate + NADPH + H+ (R01899, EC 1.1.1.42). Catalysed by isocitrate dehydrogenase: icd (JRJ22_08890). Then: Oxalosuccinate <=> 2-Oxoglutarate + CO2 (R00268, EC 1.1.1.42). Catalysed by isocitrate dehydrogenase: icd. Alternatively: Isocitrate + NADP+ <=> 2-Oxoglutarate + CO2 + NADPH + H+ (R00267, EC 1.1.1.42). Catalysed by isocitrate dehydrogenase: icd.

[Pyrimidine deoxyribonucleotide biosynthesis, UDP => dTTP (module M00938, complete in this genome)]
(1) UDP <=> dUDP. Reaction R02018 (JRJ22_09990, nrdE, JRJ22_19095, nrdF, JRJ22_19100), as in step 7 of module M00053.
(2) dUDP <=> dUTP. Reaction R02331 (ndk), as in step 8 of module M00053.
(3) dUTP <=> dUMP. dUTP + H2O <=> dUMP + Diphosphate (R02100, EC 3.6.1.23). Catalysed by dUTP diphosphatase: dut (JRJ22_16440), JRJ22_19090.
(4) dUMP <=> dTMP. dUMP + 5,10-Methylenetetrahydrofolate <=> Dihydrofolate + dTMP (R02101, EC 2.1.1.45). Catalysed by thymidylate synthase: thyA (JRJ22_14920), thyA (JRJ22_19085). Alternatively: 5,10-Methylenetetrahydrofolate + dUMP + NADPH + H+ <=> Tetrahydrofolate + dTMP + NADP+ (R06613, EC 2.1.1.148). Catalysed by thymidylate synthase (FAD): thyX (JRJ22_03675).
(5) dTMP <=> dTDP. ATP + dTMP <=> ADP + dTDP (R02094, EC 2.7.4.9). Catalysed by dTMP kinase: JRJ22_00090.
(6) dTDP <=> dTTP. ATP + dTDP <=> ADP + dTTP (R02093, EC 2.7.4.6). Catalysed by nucleoside-diphosphate kinase: ndk.

[UDP-MurNAc biosynthesis, Fru-6P => UDP-MurNAc (module M00995, complete in this genome)]
(1) D-Fructose 6-phosphate <=> D-Glucosamine 6-phosphate. L-Glutamine + D-Fructose 6-phosphate <=> L-Glutamate + D-Glucosamine 6-phosphate (R00768, EC 2.6.1.16). Catalysed by glutamine---fructose-6-phosphate transaminase (isomerizing): glmS (JRJ22_25860).
(2) D-Glucosamine 6-phosphate <=> alpha-D-Glucosamine 1-phosphate. alpha-D-Glucosamine 1-phosphate <=> D-Glucosamine 6-phosphate (R02060, EC 5.4.2.10). Catalysed by phosphoglucosamine mutase: JRJ22_25865.
(3) alpha-D-Glucosamine 1-phosphate <=> N-Acetyl-alpha-D-glucosamine 1-phosphate. Acetyl-CoA + alpha-D-Glucosamine 1-phosphate <=> CoA + N-Acetyl-alpha-D-glucosamine 1-phosphate (R05332, EC 2.3.1.157). Catalysed by bifunctional UDP-N-acetylglucosamine pyrophosphorylase / glucosamine-1-phosphate N-acetyltransferase: glmU (JRJ22_00190).
(4) N-Acetyl-alpha-D-glucosamine 1-phosphate <=> UDP-N-acetyl-alpha-D-glucosamine. UTP + N-Acetyl-alpha-D-glucosamine 1-phosphate <=> Diphosphate + UDP-N-acetyl-alpha-D-glucosamine (R00416, EC 2.7.7.23). Catalysed by bifunctional UDP-N-acetylglucosamine pyrophosphorylase / glucosamine-1-phosphate N-acetyltransferase: glmU.
(5) UDP-N-acetyl-alpha-D-glucosamine <=> UDP-N-acetyl-3-(1-carboxyvinyl)-D-glucosamine. Phosphoenolpyruvate + UDP-N-acetyl-alpha-D-glucosamine <=> UDP-N-acetyl-3-(1-carboxyvinyl)-D-glucosamine + Orthophosphate (R00660, EC 2.5.1.7). Catalysed by UDP-N-acetylglucosamine 1-carboxyvinyltransferase: JRJ22_00605, murA (JRJ22_21805), murA (JRJ22_27075).
(6) UDP-N-acetyl-3-(1-carboxyvinyl)-D-glucosamine <=> UDP-N-acetylmuramate. UDP-N-acetylmuramate + NAD+ <=> UDP-N-acetyl-3-(1-carboxyvinyl)-D-glucosamine + NADH + H+ (R03191, EC 1.3.1.98). Catalysed by UDP-N-acetylmuramate dehydrogenase: murB (JRJ22_14490). Alternatively: UDP-N-acetylmuramate + NADP+ <=> UDP-N-acetyl-3-(1-carboxyvinyl)-D-glucosamine + NADPH + H+ (R03192, EC 1.3.1.98). Catalysed by UDP-N-acetylmuramate dehydrogenase: murB.

[Pyrimidine degradation, uracil => beta-alanine, thymine => 3-aminoisobutanoate (module M00046, complete in this genome)]
(1) Uracil <=> 5,6-Dihydrouracil. 5,6-Dihydrouracil + NAD+ <=> Uracil + NADH + H+ (R00977, EC 1.3.1.1). Catalysed by dihydropyrimidine dehydrogenase (NAD+) subunit PreT: JRJ22_27615; dihydropyrimidine dehydrogenase (NAD+) subunit PreA: preA (JRJ22_27610).
(2) 5,6-Dihydrouracil <=> 3-Ureidopropionate. 5,6-Dihydrouracil + H2O <=> 3-Ureidopropionate (R02269, EC 3.5.2.2). Catalysed by dihydropyrimidinase: hydA (JRJ22_27605).
(3) 3-Ureidopropionate <=> beta-Alanine. 3-Ureidopropionate + H2O <=> beta-Alanine + CO2 + Ammonia (R00905, EC 3.5.1.6). Catalysed by beta-ureidopropionase / N-carbamoyl-L-amino-acid hydrolase: JRJ22_01470, JRJ22_04445.
(4) New starting compound: Thymine <=> (R)-5,6-Dihydrothymine. (R)-5,6-Dihydrothymine + NAD+ <=> Thymine + NADH + H+ (R11026, EC 1.3.1.1). Catalysed by dihydropyrimidine dehydrogenase (NAD+) subunit PreT: JRJ22_27615; dihydropyrimidine dehydrogenase (NAD+) subunit PreA: preA.
(5) (R)-5,6-Dihydrothymine <=> (R)-3-Ureidoisobutyrate. (R)-5,6-Dihydrothymine + H2O <=> (R)-3-Ureidoisobutyrate (R03055, EC 3.5.2.2). Catalysed by dihydropyrimidinase: hydA.
(6) (R)-3-Ureidoisobutyrate <=> (R)-3-Amino-2-methylpropanoate. (R)-3-Ureidoisobutyrate + H2O <=> (R)-3-Amino-2-methylpropanoate + CO2 + Ammonia (R04666, EC 3.5.1.6). Catalysed by beta-ureidopropionase / N-carbamoyl-L-amino-acid hydrolase: JRJ22_01470, JRJ22_04445.

[NAD biosynthesis, aspartate => quinolinate => NAD (module M00115, complete in this genome)]
(1) L-Aspartate <=> Iminoaspartate. L-Aspartate + Oxygen <=> Iminoaspartate + Hydrogen peroxide (R00481, EC 1.4.3.16). Catalysed by L-aspartate oxidase: nadB (JRJ22_00310).
(2) Iminoaspartate <=> Quinolinate. Quinolinate + 2 H2O + Orthophosphate <=> Iminoaspartate + Glycerone phosphate (R04292, EC 2.5.1.72). Catalysed by quinolinate synthase: nadA (JRJ22_00305).
(3) Quinolinate <=> Nicotinate D-ribonucleotide. Nicotinate D-ribonucleotide + Diphosphate + CO2 <=> Quinolinate + 5-Phospho-alpha-D-ribose 1-diphosphate (R03348, EC 2.4.2.19). Catalysed by nicotinate-nucleotide pyrophosphorylase (carboxylating): nadC (JRJ22_00315).
(4) Nicotinate D-ribonucleotide <=> Deamino-NAD+. ATP + Nicotinate D-ribonucleotide <=> Diphosphate + Deamino-NAD+ (R03005, EC 2.7.7.1, 2.7.7.18). Catalysed by nicotinate-nucleotide adenylyltransferase: JRJ22_07065; HTH-type transcriptional regulator, transcriptional repressor of NAD biosynthesis genes: JRJ22_21015.
(5) Deamino-NAD+ <=> NAD+. ATP + Deamino-NAD+ + Ammonia <=> AMP + Diphosphate + NAD+ (R00189, EC 6.3.1.5). Catalysed by NAD+ synthase: nadE (JRJ22_02305). Alternatively: ATP + Deamino-NAD+ + L-Glutamine + H2O <=> AMP + Diphosphate + NAD+ + L-Glutamate (R00257, EC 6.3.5.1). Catalysed by NAD+ synthase (glutamine-hydrolysing): JRJ22_20905.

[Lycopene biosynthesis, geranylgeranyl-PP => lycopene (module M00097, complete in this genome)]
(1) Geranylgeranyl diphosphate <=> Prephytoene diphosphate. 2 Geranylgeranyl diphosphate <=> Diphosphate + Prephytoene diphosphate (R02065, EC 2.5.1.32). Catalysed by 15-cis-phytoene synthase: JRJ22_27225.
(2) Prephytoene diphosphate <=> 15-cis-Phytoene. Prephytoene diphosphate <=> Diphosphate + 15-cis-Phytoene (R04218, EC 2.5.1.32). Catalysed by 15-cis-phytoene synthase: JRJ22_27225.
(3) 15-cis-Phytoene <=> 15,9'-dicis-Phytofluene. Reaction R09653. No gene is listed for this step.
(4) 15,9'-dicis-Phytofluene <=> 9,15,9'-tricis-zeta-Carotene. Reaction R09654. No gene is listed for this step.
(5) 9,15,9'-tricis-zeta-Carotene <=> 9,9'-dicis-zeta-Carotene. Reaction R09655. No gene is listed for this step.
(6) 9,9'-dicis-zeta-Carotene <=> 7,9,9'-tricis-Neurosporene. Reaction R09656. No gene is listed for this step.
(7) 7,9,9'-tricis-Neurosporene <=> 7,9,7',9'-tetracis-Lycopene. Reaction R09658. No gene is listed for this step.
(8) 7,9,7',9'-tetracis-Lycopene <=> Lycopene. Reaction R07512. No gene is listed for this step.
(9) From the product of step 2: 15-cis-Phytoene <=> all-trans-Phytofluene. 15-cis-Phytoene + Acceptor <=> all-trans-Phytofluene + Reduced acceptor (R09692, EC 1.3.99.28, 1.3.99.29, 1.3.99.31). Catalysed by phytoene desaturase: crtI (JRJ22_27205), crtI (JRJ22_27230).
(10) all-trans-Phytofluene <=> all-trans-zeta-Carotene. all-trans-Phytofluene + Acceptor <=> all-trans-zeta-Carotene + Reduced acceptor (R04787, EC 1.3.99.28, 1.3.99.29, 1.3.99.31). Catalysed by phytoene desaturase: crtI.
(11) all-trans-zeta-Carotene <=> all-trans-Neurosporene. all-trans-zeta-Carotene + Reduced acceptor + Oxygen <=> all-trans-Neurosporene + 2 H2O + Acceptor (R04798, EC 1.3.99.26, 1.3.99.28, 1.3.99.31). Catalysed by phytoene desaturase: crtI.
(12) all-trans-Neurosporene <=> Lycopene. all-trans-Neurosporene + Reduced acceptor + Oxygen <=> Lycopene + Acceptor + 2 H2O (R04800, EC 1.3.99.26, 1.3.99.31). Catalysed by phytoene desaturase: crtI.

[Ornithine biosynthesis, glutamate => ornithine (module M00028, complete in this genome)]
(1) L-Glutamate <=> N-Acetyl-L-glutamate. Acetyl-CoA + L-Glutamate <=> CoA + N-Acetyl-L-glutamate (R00259, EC 2.3.1.1). Catalysed by amino-acid N-acetyltransferase: JRJ22_22315; glutamate N-acetyltransferase / amino-acid N-acetyltransferase: argJ (JRJ22_26835).
(2) N-Acetyl-L-glutamate <=> N-Acetyl-L-glutamate 5-phosphate. ATP + N-Acetyl-L-glutamate <=> ADP + N-Acetyl-L-glutamate 5-phosphate (R02649, EC 2.7.2.8). Catalysed by acetylglutamate kinase: argB (JRJ22_26830).
(3) N-Acetyl-L-glutamate 5-phosphate <=> N-Acetyl-L-glutamate 5-semialdehyde. N-Acetyl-L-glutamate 5-semialdehyde + Orthophosphate + NADP+ <=> N-Acetyl-L-glutamate 5-phosphate + NADPH + H+ (R03443, EC 1.2.1.38). Catalysed by N-acetyl-gamma-glutamyl-phosphate reductase: JRJ22_26840.
(4) N-Acetyl-L-glutamate 5-semialdehyde <=> N-Acetylornithine. N-Acetylornithine + 2-Oxoglutarate <=> N-Acetyl-L-glutamate 5-semialdehyde + L-Glutamate (R02283, EC 2.6.1.11). Catalysed by acetylornithine/N-succinyldiaminopimelate aminotransferase: JRJ22_26825.
(5) N-Acetylornithine <=> L-Ornithine. N-Acetylornithine + L-Glutamate <=> L-Ornithine + N-Acetyl-L-glutamate (R02282, EC 2.3.1.35). Catalysed by glutamate N-acetyltransferase / amino-acid N-acetyltransferase: argJ.

[Guanine ribonucleotide biosynthesis, IMP => GDP,GTP (module M00050, complete in this genome)]
(1) IMP <=> Xanthosine 5'-phosphate. IMP + NAD+ + H2O <=> Xanthosine 5'-phosphate + NADH + H+ (R01130, EC 1.1.1.205). Catalysed by IMP dehydrogenase: guaB (JRJ22_00405), JRJ22_23215.
(2) Xanthosine 5'-phosphate <=> GMP. ATP + Xanthosine 5'-phosphate + Ammonia <=> AMP + Diphosphate + GMP (R01230, EC 6.3.5.2). Catalysed by GMP synthase (glutamine-hydrolysing): guaA (JRJ22_02490). Alternatively: ATP + Xanthosine 5'-phosphate + L-Glutamine + H2O <=> AMP + Diphosphate + GMP + L-Glutamate (R01231, EC 6.3.5.2). Catalysed by GMP synthase (glutamine-hydrolysing): guaA.
(3) GMP <=> GDP. ATP + GMP <=> ADP + GDP (R00332, EC 2.7.4.8). Catalysed by guanylate kinase: gmk (JRJ22_11030), JRJ22_19550.
(4) GDP <=> GTP. ATP + GDP <=> ADP + GTP (R00330, EC 2.7.4.6). Catalysed by nucleoside-diphosphate kinase: ndk.

[Pyrimidine ribonucleotide biosynthesis, UMP => UDP/UTP,CDP/CTP (module M00052, complete in this genome)]
(1) UMP <=> UDP. ATP + UMP <=> ADP + UDP (R00158, EC 2.7.4.22). Catalysed by uridylate kinase: JRJ22_16545.
(2) UDP <=> UTP. ATP + UDP <=> ADP + UTP (R00156, EC 2.7.4.6). Catalysed by nucleoside-diphosphate kinase: ndk.
(3) UTP <=> CTP. ATP + UTP + Ammonia <=> ADP + Orthophosphate + CTP (R00571, EC 6.3.4.2). Catalysed by CTP synthase: JRJ22_00590. Alternatively: ATP + UTP + L-Glutamine + H2O <=> ADP + Orthophosphate + CTP + L-Glutamate (R00573, EC 6.3.4.2). Catalysed by CTP synthase: JRJ22_00590.
(4) CTP <=> CDP. ATP + CDP <=> ADP + CTP (R00570, EC 2.7.4.6). Catalysed by nucleoside-diphosphate kinase: ndk.

[Glucuronate degradation, glucuronate => pyruvate + glyceraldehyde-3P (module M00061, complete in this genome)]
(1) D-Glucuronate <=> D-Fructuronate (R01482, EC 5.3.1.12). Catalysed by glucuronate isomerase: uxaC (JRJ22_20890), uxaC (JRJ22_21100).
(2) D-Fructuronate <=> D-Mannonate. D-Mannonate + NAD+ <=> D-Fructuronate + NADH + H+ (R02454, EC 1.1.1.57). Catalysed by fructuronate reductase: JRJ22_21105.
(3) D-Mannonate <=> 2-Dehydro-3-deoxy-D-gluconate. D-Mannonate <=> 2-Dehydro-3-deoxy-D-gluconate + H2O (R05606, EC 4.2.1.8). Catalysed by mannonate dehydratase: uxuA (JRJ22_21110).
(4) 2-Dehydro-3-deoxy-D-gluconate <=> 2-Dehydro-3-deoxy-6-phospho-D-gluconate. ATP + 2-Dehydro-3-deoxy-D-gluconate <=> ADP + 2-Dehydro-3-deoxy-6-phospho-D-gluconate (R01541, EC 2.7.1.45). Catalysed by 2-dehydro-3-deoxygluconokinase: JRJ22_22385.
(5) 2-Dehydro-3-deoxy-6-phospho-D-gluconate <=> Pyruvate + D-Glyceraldehyde 3-phosphate. 2-Dehydro-3-deoxy-6-phospho-D-gluconate <=> D-Glyceraldehyde 3-phosphate + Pyruvate (R05605, EC 4.1.2.14). Catalysed by 2-dehydro-3-deoxyphosphogluconate aldolase / (4S)-4-hydroxy-2-oxoglutarate aldolase: JRJ22_22380.

[Pantothenate biosynthesis, valine/L-aspartate => pantothenate (module M00119, complete in this genome)]
(1) L-Valine <=> 3-Methyl-2-oxobutanoic acid. Reaction R01214 (ilvE), as in step 5 of module M00019.
(2) 3-Methyl-2-oxobutanoic acid <=> 2-Dehydropantoate. 5,10-Methylenetetrahydrofolate + 3-Methyl-2-oxobutanoic acid + H2O <=> Tetrahydrofolate + 2-Dehydropantoate (R01226, EC 2.1.2.11). Catalysed by 3-methyl-2-oxobutanoate hydroxymethyltransferase: panB (JRJ22_17960).
(3) 2-Dehydropantoate <=> (R)-Pantoate. (R)-Pantoate + NADP+ <=> 2-Dehydropantoate + NADPH + H+ (R02472, EC 1.1.1.169). Catalysed by 2-dehydropantoate 2-reductase: JRJ22_13575, JRJ22_13600, JRJ22_21905.
(4) New starting compound: L-Aspartate <=> beta-Alanine. L-Aspartate <=> beta-Alanine + CO2 (R00489, EC 4.1.1.11). Catalysed by aspartate 1-decarboxylase: JRJ22_17950.
(5) (R)-Pantoate + beta-Alanine <=> Pantothenate. ATP + (R)-Pantoate + beta-Alanine <=> AMP + Diphosphate + Pantothenate (R02473, EC 6.3.2.1). Catalysed by pantoate--beta-alanine ligase: JRJ22_17955.

[Coenzyme A biosynthesis, pantothenate => CoA (module M00120, complete in this genome)]
(1) Pantothenate <=> D-4'-Phosphopantothenate. ATP + Pantothenate <=> ADP + D-4'-Phosphopantothenate (R03018, EC 2.7.1.33). Catalysed by type III pantothenate kinase: JRJ22_00320; type II pantothenate kinase: coaW (JRJ22_17145).
(2) D-4'-Phosphopantothenate <=> (R)-4'-Phosphopantothenoyl-L-cysteine. CTP + D-4'-Phosphopantothenate + L-Cysteine <=> CMP + Diphosphate + (R)-4'-Phosphopantothenoyl-L-cysteine (R04231, EC 6.3.2.5). Catalysed by phosphopantothenoylcysteine decarboxylase / phosphopantothenate---cysteine ligase: coaBC (JRJ22_11040).
(3) (R)-4'-Phosphopantothenoyl-L-cysteine <=> Pantetheine 4'-phosphate. (R)-4'-Phosphopantothenoyl-L-cysteine <=> Pantetheine 4'-phosphate + CO2 (R03269, EC 4.1.1.36). Catalysed by phosphopantothenoylcysteine decarboxylase / phosphopantothenate---cysteine ligase: coaBC.
(4) Pantetheine 4'-phosphate <=> Dephospho-CoA. ATP + Pantetheine 4'-phosphate <=> Diphosphate + Dephospho-CoA (R03035, EC 2.7.7.3). Catalysed by pantetheine-phosphate adenylyltransferase: coaD (JRJ22_11980).
(5) Dephospho-CoA <=> CoA. ATP + Dephospho-CoA <=> ADP + CoA (R00130, EC 2.7.1.24). Catalysed by dephospho-CoA kinase: JRJ22_08990.

[Galacturonate degradation, bacteria, galacturonate => pyruvate + glyceraldehyde-3P (module M00631, complete in this genome)]
(1) D-Galacturonate <=> D-Tagaturonate (R01983, EC 5.3.1.12). Catalysed by glucuronate isomerase: uxaC.
(2) D-Tagaturonate <=> D-Altronate. D-Altronate + NAD+ <=> D-Tagaturonate + NADH + H+ (R02555, EC 1.1.1.58). Catalysed by tagaturonate reductase: JRJ22_20880.
(3) D-Altronate <=> 2-Dehydro-3-deoxy-D-gluconate. D-Altronate <=> 2-Dehydro-3-deoxy-D-gluconate + H2O (R01540, EC 4.2.1.7). Catalysed by altronate hydrolase: JRJ22_20885.
(4) 2-Dehydro-3-deoxy-D-gluconate <=> 2-Dehydro-3-deoxy-6-phospho-D-gluconate. Reaction R01541 (JRJ22_22385), as in step 4 of module M00061.
(5) 2-Dehydro-3-deoxy-6-phospho-D-gluconate <=> Pyruvate + D-Glyceraldehyde 3-phosphate. Reaction R05605 (JRJ22_22380), as in step 5 of module M00061.

[Molybdenum cofactor biosynthesis, GTP => molybdenum cofactor (module M00880, complete in this genome)]
(1) GTP <=> (8S)-3',8-Cyclo-7,8-dihydroguanosine 5'-triphosphate. GTP + S-Adenosyl-L-methionine + Reduced acceptor <=> (8S)-3',8-Cyclo-7,8-dihydroguanosine 5'-triphosphate + 5'-Deoxyadenosine + L-Methionine + Acceptor (R09394, EC 4.1.99.22). Catalysed by GTP 3',8-cyclase: moaA (JRJ22_21320), moaA (JRJ22_27270).
(2) (8S)-3',8-Cyclo-7,8-dihydroguanosine 5'-triphosphate <=> Precursor Z. (8S)-3',8-Cyclo-7,8-dihydroguanosine 5'-triphosphate + H2O <=> Precursor Z + Diphosphate (R11372, EC 4.6.1.17). Catalysed by cyclic pyranopterin monophosphate synthase: moaC (JRJ22_04325).
(3) Precursor Z <=> Molybdopterin. Precursor Z + 2 Thiocarboxy-[sulfur-carrier protein] <=> Molybdopterin + 2 Sulfur-carrier protein (R09395, EC 2.8.1.12). Catalysed by molybdopterin synthase catalytic subunit: JRJ22_08460.
(4) Molybdopterin <=> Adenylated molybdopterin. ATP + Molybdopterin <=> Diphosphate + Adenylated molybdopterin (R09726, EC 2.7.7.75). Catalysed by molybdopterin adenylyltransferase: JRJ22_15760; molybdopterin adenylyltransferase: JRJ22_04330.
(5) Adenylated molybdopterin <=> Molybdoenzyme molybdenum cofactor. Adenylated molybdopterin + Molybdate <=> Molybdoenzyme molybdenum cofactor + AMP + H2O (R09735, EC 2.10.1.1). Catalysed by molybdopterin molybdotransferase: JRJ22_14710.

[Adenine ribonucleotide biosynthesis, IMP => ADP,ATP (module M00049, complete in this genome)]
(1) IMP <=> N6-(1,2-Dicarboxyethyl)-AMP. GTP + IMP + L-Aspartate <=> GDP + Orthophosphate + N6-(1,2-Dicarboxyethyl)-AMP (R01135, EC 6.3.4.4). Catalysed by adenylosuccinate synthase: JRJ22_28870.
(2) N6-(1,2-Dicarboxyethyl)-AMP <=> AMP. N6-(1,2-Dicarboxyethyl)-AMP <=> Fumarate + AMP (R01083, EC 4.3.2.2). Catalysed by adenylosuccinate lyase: purB.
(3) AMP <=> ADP. ATP + AMP <=> 2 ADP (R00127, EC 2.7.4.3). Catalysed by adenylate kinase: JRJ22_26105.
